EMBL GEMs Cronobacter sakazakii ATCC 29544: 4 hydroxyphenylacetate catabolism
Organism: Cronobacter sakazakii ATCC 29544
7 reactions and 5 genes.
The model file names no subsystems; reactions are grouped by the subsystem or pathway that their identifiers have in BiGG, VMH, KEGG or MetaCyc, so a group may be only a fragment of its pathway.

1. 4 hydroxyphenylacetate 3 monooxygenase FADH2, EC 1.14.14.9
   Flavin adenine dinucleotide reduced + O2 + 4-Hydroxyphenylacetate -> Flavin adenine dinucleotide oxidized + H2O + 3-4-Dihydroxyphenylacetate  (cytosol)
   Genes: thiD

2. 3 4 dihydroxyphenylacetate 2 3 dioxygenase, EC 1.13.11.15
   O2 + 3-4-Dihydroxyphenylacetate -> H+ + 2-Hydroxy-5-carboxymethylmuconate-Semialdehyde  (cytosol)
   Genes: fbaB

3. 5 carboxymethyl 2 hydroxymuconate delta isomerase, EC 5.3.3.10
   5-Carboxymethyl-2-hydroxymuconate -> 5-Carboxy-2-oxohept-3-enedioate  (cytosol)

4. 5 carboxy 2 oxohept 3 enedioate decarboxylation
   H+ + 5-Carboxy-2-oxohept-3-enedioate -> CO2 + 2-Hydroxyhepta-2-4-dienedioate  (cytosol)
   Genes: CsakCS931_RS04425 or WP_029038994.1

5. 2hh24dd hydratase
   H2O + 2-Hydroxyhepta-2-4-dienedioate -> 4-Hydroxy-2-ketopimelate  (cytosol)

6. 4h2kpi Lyase, EC 4.1.2.52
   4-Hydroxy-2-ketopimelate -> Pyruvate + Succinic semialdehyde  (cytosol)

7. 4 hydroxyphenylacetate 3 monooxygenase nadh, EC 1.14.14.9
   H+ + Nicotinamide adenine dinucleotide - reduced + O2 + 4-Hydroxyphenylacetate -> H2O + Nicotinamide adenine dinucleotide + 3-4-Dihydroxyphenylacetate  (cytosol)
   Genes: thiD or thiM